Terpenoid backbone biosynthesis in Escherichia coli O26:H11 (strain 11368 / EHEC)
Subsystem of Path2Models BMID000000141297, a genome-scale metabolic model of Escherichia coli O26:H11 (strain 11368 / EHEC). It holds 16 reactions and 24 genes.
The model assigns no subsystems; reactions are grouped by the KEGG pathway of their KEGG reaction, so a group may be only a fragment of its pathway. Arrows are two-way because the pipeline did not curate directions.

- CoA + acetoacetyl-CoA(4-) ⇌ 2 acetyl-CoA(4-) in the intracellular. Acetyl-CoA:acetyl-CoA C-acetyltransferase (EC 2.3.1.16, 2.3.1.9), encoded by ECO26_3917.
- H(+) + pyruvate + D-glyceraldehyde 3-phosphate ⇌ CO(2) + 1-deoxy-D-xylulose 5-phosphate(2-) in the intracellular. 1-Deoxy-D-xylulose-5-phosphate pyruvate-lyase (carboxylating) (EC 2.2.1.7), encoded by ECO26_0452 or MetaCyc_GCY7_462_MONOMER.
- H(+) + NADPH + 1-deoxy-D-xylulose 5-phosphate(2-) ⇌ 2-C-methyl-D-erythritol 4-phosphate(2-) + NADP(+) in the intracellular. 1-Deoxy-D-xylulose-5-phosphate isomeroreductase (EC 1.1.1.267), encoded by ECO26_0175 or MetaCyc_GCY7_177_MONOMER.
- H(+) + diphosphate(3-) + 4-CDP-2-C-methyl-D-erythritol(2-) ⇌ H(+) + 2-C-methyl-D-erythritol 4-phosphate(2-) + CTP(3-) in the intracellular. CTP: 2-C-Methyl-D-erythritol 4-phosphate cytidylyltransferase (EC 2.7.7.60), encoded by ECO26_3816 or MetaCyc_GCY7_3932_MONOMER.
- Dimethylallyl diphosphate + H2O + NADP(+) ⇌ H(+) + NADPH + 1-hydroxy-2-methyl-2-(E)-butenyl 4-diphosphate in the intracellular. dimethyallyl diphosphate:NADP+ oxidoreductase (EC 1.17.1.2), encoded by ECO26_0029 or MetaCyc_GCY7_29_MONOMER.
- H(+) + 2-C-methyl-D-erythritol 2,4-cyclic diphosphate(2-) + 2 reduced ferredoxin ⇌ 2 oxidized ferredoxin + H2O + 1-hydroxy-2-methyl-2-(E)-butenyl 4-diphosphate in the intracellular. (E)-4-hydroxy-3-methylbut-2-en-1-yl-diphosphate:oxidized ferredoxin oxidoreductase (hydrating) (EC 1.17.7.1), encoded by ECO26_3562 or MetaCyc_GCY7_3659_MONOMER.
- Dimethylallyl diphosphate + H2O + NAD(+) ⇌ H(+) + NADH(2-) + 1-hydroxy-2-methyl-2-(E)-butenyl 4-diphosphate in the intracellular. R08210 (EC 1.17.1.2), encoded by ECO26_0029.
- H2O + NADP(+) + Isopentenyl diphosphate ⇌ H(+) + NADPH + 1-hydroxy-2-methyl-2-(E)-butenyl 4-diphosphate in the intracellular. isopentenyl-diphosphate:NAD(P)+ oxidoreductase (EC 1.17.1.2), encoded by ECO26_0029 or MetaCyc_GCY7_29_MONOMER.
- H2O + NAD(+) + Isopentenyl diphosphate ⇌ H(+) + NADH(2-) + 1-hydroxy-2-methyl-2-(E)-butenyl 4-diphosphate in the intracellular. isopentenyl-diphosphate:NAD+ oxidoreductase (EC 1.17.1.2), encoded by ECO26_0029.
- H(+) + 4-CDP-2-C-methyl-D-erythritol 2-phosphate + ADP ⇌ 4-CDP-2-C-methyl-D-erythritol(2-) + ATP in the intracellular. ATP:4-(Cytidine 5'-diphospho)-2-C-methyl-D-erythritol 2-phosphotransferase (EC 2.7.1.148), encoded by ECO26_1721 or MetaCyc_GCY7_1768_MONOMER.
- 4-CDP-2-C-methyl-D-erythritol 2-phosphate ⇌ 2-C-methyl-D-erythritol 2,4-cyclic diphosphate(2-) + CMP in the intracellular. 2-Phospho-4-(cytidine 5'-diphospho)-2-C-methyl-D-erythritol CMP-lyase (cyclizing) (EC 4.6.1.12), encoded by ECO26_3815 or MetaCyc_GCY7_3931_MONOMER.
- Dimethylallyl diphosphate ⇌ Isopentenyl diphosphate in the intracellular. Isopentenyl-diphosphate delta3-delta2-isomerase (EC 5.3.3.2), encoded by ECO26_3978 or MetaCyc_GCY7_4102_MONOMER.
- Dimethylallyl diphosphate + Isopentenyl diphosphate ⇌ Geranyl diphosphate + diphosphate(3-) in the intracellular. GPPSYN-RXN (EC 2.5.1.1, 2.5.1.10, 2.5.1.29), encoded by ECO26_0453 or MetaCyc_GCY7_463_MONOMER.
- Geranyl diphosphate + Isopentenyl diphosphate ⇌ diphosphate(3-) + Farnesyl diphosphate in the intracellular. Geranyl-diphosphate:isopentenyl-diphosphate geranyltrans-transferase (EC 2.5.1.1, 2.5.1.10, 2.5.1.29), encoded by ECO26_0453 or MetaCyc_GCY7_463_MONOMER.
- Farnesyl diphosphate + 8 Isopentenyl diphosphate ⇌ 8 diphosphate(3-) + Undecaprenyl diphosphate in the intracellular. (2E,6E)-farnesyl-diphosphate:isopentenyl-diphosphate cistransferase (adding 8 isopentenyl units) (EC 2.5.1.31), encoded by ECO26_0176 or MetaCyc_GCY7_178_MONOMER or MetaCyc_GCY7_5542_MONOMER.
- Farnesyl diphosphate + 5 Isopentenyl diphosphate ⇌ 5 diphosphate(3-) + all-trans-Octaprenyl diphosphate in the intracellular. (2E,6E)-farnesyl-diphosphate:isopentenyl-diphosphate farnesyltranstransferase (adding 5 isopentenyl units) (EC 2.5.1.90), encoded by ECO26_4291 or MetaCyc_GCY7_4429_MONOMER.

Genes: ECO26_3917, ECO26_0452, MetaCyc_GCY7_462_MONOMER, ECO26_0175, MetaCyc_GCY7_177_MONOMER, ECO26_3816, MetaCyc_GCY7_3932_MONOMER, ECO26_1721, MetaCyc_GCY7_1768_MONOMER, ECO26_3815, MetaCyc_GCY7_3931_MONOMER, ECO26_3562, MetaCyc_GCY7_3659_MONOMER, ECO26_0029, MetaCyc_GCY7_29_MONOMER, ECO26_3978, MetaCyc_GCY7_4102_MONOMER, ECO26_0453, MetaCyc_GCY7_463_MONOMER, ECO26_0176, MetaCyc_GCY7_178_MONOMER, MetaCyc_GCY7_5542_MONOMER, ECO26_4291, MetaCyc_GCY7_4429_MONOMER